Oxidative Phosphorylation in Escherichia coli str. K-12 substr. MG1655
Subsystem of Ec_iJR904 (svn2github/cytoscape), a genome-scale metabolic model of Escherichia coli str. K-12 substr. MG1655. It holds 38 reactions and 77 genes.

reaction | equation | compartment | EC | gene rule | PMID
ATP synthase four protons for one ATP | ADP [cytosol] + Phosphate [cytosol] + 4 H [extra_organism] <-> ATP [cytosol] + 3 H [cytosol] + H2O [cytosol] | several | 3.6.3.14 | (atpF [b3736] and atpE [b3737] and atpB [b3738]) and (atpC [b3731] and atpD [b3732] and atpG [b3733] and atpA [b3734] and atpH [b3735]) and atpI [b3739] | -
gamma butyrobetainyl CoA carnitine CoA transferase | gamma butyrobetainyl CoA + L Carnitine <-> L Carnitinyl CoA + gamma butyrobetaine | cytosol | 2.8.3.21 | caiB [b0038] | -
crotonobetainyl CoA carnitine CoA transferase | L Carnitine + crotonobetainyl CoA <-> L Carnitinyl CoA + crotonobetaine | cytosol | 2.8.3.21 | caiB [b0038] | -
Carnityl CoA dehydratse | L Carnitinyl CoA <-> crotonobetainyl CoA + H2O | cytosol | 4.2.1.149 | caiD [b0036] | -
cytochrome oxidase bd ubiquinol 8 2 protons | 2 H [cytosol] + 0.5 O2 [cytosol] + Ubiquinol 8 [cytosol] -> H2O [cytosol] + Ubiquinone 8 [cytosol] + 2 H [extra_organism] | several | - | cydA [b0733] and cydB [b0734] | -
cytochrome oxidase bo3 ubiquinol 8 25 protons | 2.5 H [cytosol] + 0.5 O2 [cytosol] + Ubiquinol 8 [cytosol] -> H2O [cytosol] + Ubiquinone 8 [cytosol] + 2.5 H [extra_organism] | several | - | cyoD [b0429] and cyoC [b0430] and cyoB [b0431] and cyoA [b0432] | -
formate dehydrogenase quinone 8 2 protons | Formate [cytosol] + 3 H [cytosol] + Ubiquinone 8 [cytosol] -> CO2 [cytosol] + Ubiquinol 8 [cytosol] + 2 H [extra_organism] | several | 1.2.2.1 | (fdnG [b1474] and fdnH [b1475] and fdnI [b1476]) or (fdoI [b3892] and fdoH [b3893] and fdoG [b3894]) or fdhF [b4079] | -
glycerol 3 phosphate dehydrogenase ubiquinone 8 | Glycerol 3 phosphate + Ubiquinone 8 -> Dihydroxyacetone phosphate + Ubiquinol 8 | cytosol | 1.1.99.5 | (glpA [b2241] and glpB [b2242] and glpC [b2243]) or glpD [b3426] | -
Glucose dehydrogenase ubiquinone 8 as acceptor | Ubiquinone 8 [cytosol] + D Glucose [extra_organism] + H2O [extra_organism] -> Ubiquinol 8 [cytosol] + D Gluconate [extra_organism] + H [extra_organism] | several | - | gcd [b0124] | -
hydrogenase ubiquinone 8 2 protons | 2 H [cytosol] + H2 [cytosol] + Ubiquinone 8 [cytosol] -> Ubiquinol 8 [cytosol] + 2 H [extra_organism] | several | 1.18.99.1 | (hyaA [b0972] and hyaB [b0973] and hyaC [b0974]) or (hybC [b2994] and hybO [b2997]) or (hycG [b2719] and hycF [b2720] and hycE [b2721] and hycD [b2722] and hycC [b2723] and hycB [b2724]) | -
D lactate dehydrogenase | D Lactate + Ubiquinone 8 -> Pyruvate + Ubiquinol 8 | cytosol | 1.1.2.4 | dld [b2133] | -
pyruvate oxidase | H2O + Pyruvate + Ubiquinone 8 -> Acetate + CO2 + Ubiquinol 8 | cytosol | 1.2.2.2 | poxB [b0871] | -
NADH dehydrogenase ubiquinone 8 | H + Nicotinamide adenine dinucleotide reduced + Ubiquinone 8 -> NAD+ + Ubiquinol 8 | cytosol | 1.6.5.3 | ndh [b1109] | -
NADH dehydrogenase ubiquinone 8 35 protons | 4.5 H [cytosol] + Nicotinamide adenine dinucleotide reduced [cytosol] + Ubiquinone 8 [cytosol] -> NAD+ [cytosol] + Ubiquinol 8 [cytosol] + 3.5 H [extra_organism] | several | 1.6.5.3 | nuoN [b2276] and nuoM [b2277] and nuoL [b2278] and nuoK [b2279] and nuoJ [b2280] and nuoI [b2281] and nuoH [b2282] and nuoG [b2283] and nuoF [b2284] and nuoE [b2285] and nuoC [b2286] and nuoB [b2287] and nuoA [b2288] | -
NAD transhydrogenase | NAD+ + Nicotinamide adenine dinucleotide phosphate reduced -> Nicotinamide adenine dinucleotide reduced + NADP+ | cytosol | 1.6.1.1, 1.6.1.2, 1.6.1.3 | (pntB [b1602] and pntA [b1603]) or sthA [b3962] | -
Nitrate reductase Ubiquinol 8 | 2 H [cytosol] + Nitrate [cytosol] + Ubiquinol 8 [cytosol] -> H2O [cytosol] + Nitrite [cytosol] + Ubiquinone 8 [cytosol] + 2 H [extra_organism] | several | 1.7.99.4 | narG [b1224] and narH [b1225] and narJ [b1226] and narI [b1227] | -
nitrite Reductase NADH | 5 H + 3 Nicotinamide adenine dinucleotide reduced + Nitrite -> 2 H2O + 3 NAD+ + Ammonium | cytosol | 1.7.1.15, 1.7.1.4 | nirB [b3365] and nirD [b3366] | -
succinate dehyrdogenase | FADH2 + Ubiquinone 8 <-> FAD + Ubiquinol 8 | cytosol | - | sdhC [b0721] and sdhD [b0722] and sdhA [b0723] and sdhB [b0724] | -
NAD P transhydrogenase | Nicotinamide adenine dinucleotide reduced [cytosol] + NADP+ [cytosol] + 2 H [extra_organism] -> 2 H [cytosol] + NAD+ [cytosol] + Nicotinamide adenine dinucleotide phosphate reduced [cytosol] | several | 1.6.1.1 | pntB [b1602] and pntA [b1603] | -
thioredoxin reductase NADPH | H + Nicotinamide adenine dinucleotide phosphate reduced + Oxidized thioredoxin -> NADP+ + Reduced thioredoxin | cytosol | 1.8.1.9 | trxB [b0888] | -
Dimethyl sulfoxide reductase Menaquinol 8 | Dimethyl sulfoxide + Menaquinol 8 -> Dimethyl sulfide + H2O + Menaquinone 8 | cytosol | - | dmsA [b0894] and dmsB [b0895] and dmsC [b0896] | -
Formate Dehydrogenase menaquinone 8 2 protons | Formate [cytosol] + 3 H [cytosol] + Menaquinone 8 [cytosol] -> CO2 [cytosol] + Menaquinol 8 [cytosol] + 2 H [extra_organism] | several | 1.2.2.1 | (fdoI [b3892] and fdoH [b3893] and fdoG [b3894]) or (fdnG [b1474] and fdnH [b1475] and fdnI [b1476]) | -
Dimethyl sulfoxide reductase Menaquinol 8 | Menaquinol 8 [cytosol] + Dimethyl sulfoxide [extra_organism] -> Menaquinone 8 [cytosol] + Dimethyl sulfide [extra_organism] + H2O [extra_organism] | several | - | torY [b1873] and torZ [b1872] | -
glycerol 3 phosphate dehydrogenase menaquinone 8 | Glycerol 3 phosphate + Menaquinone 8 -> Dihydroxyacetone phosphate + Menaquinol 8 | cytosol | 1.1.99.5 | glpA [b2241] and glpB [b2242] and glpC [b2243] | -
Nitrate reductase Menaquinol 8 | 2 H [cytosol] + Menaquinol 8 [cytosol] + Nitrate [cytosol] -> H2O [cytosol] + Menaquinone 8 [cytosol] + Nitrite [cytosol] + 2 H [extra_organism] | several | - | narG [b1224] and narH [b1225] and narJ [b1226] and narI [b1227] | -
Hydrogenase menaquinone8 2 protons | 2 H [cytosol] + H2 [cytosol] + Menaquinone 8 [cytosol] -> Menaquinol 8 [cytosol] + 2 H [extra_organism] | several | 1.18.99.1 | (hybC [b2994] and hybO [b2997]) or (hyaA [b0972] and hyaB [b0973] and hyaC [b0974]) | -
Trimethylamine N oxide reductase menaquinol 8 | H + Menaquinol 8 + Trimethylamine N oxide -> H2O + Menaquinone 8 + trimethylamine | cytosol | - | dmsA [b0894] and dmsB [b0895] and dmsC [b0896] | -
NADH dehydrogenase menaquinone 8 0 protons | H + Menaquinone 8 + Nicotinamide adenine dinucleotide reduced -> Menaquinol 8 + NAD+ | cytosol | 1.6.5.3 | ndh [b1109] | -
Trimethylamine N oxide reductase menaquinol 8 | Menaquinol 8 [cytosol] + H [extra_organism] + Trimethylamine N oxide [extra_organism] -> Menaquinone 8 [cytosol] + H2O [extra_organism] + trimethylamine [extra_organism] | several | - | (torA [b0997] and torC [b0996]) or (torY [b1873] and torZ [b1872]) | -
NADH dehydrogenase menaquinone 8 2 protons | 3 H [cytosol] + Menaquinone 8 [cytosol] + Nicotinamide adenine dinucleotide reduced [cytosol] -> Menaquinol 8 [cytosol] + NAD+ [cytosol] + 2 H [extra_organism] | several | 1.6.5.3 | nuoN [b2276] and nuoM [b2277] and nuoL [b2278] and nuoK [b2279] and nuoJ [b2280] and nuoI [b2281] and nuoH [b2282] and nuoG [b2283] and nuoF [b2284] and nuoE [b2285] and nuoC [b2286] and nuoB [b2287] and nuoA [b2288] | -
Dimethyl sulfoxide reductase Demethylmenaquinol 8 | 2 Demethylmenaquinol 8 + Dimethyl sulfoxide -> 2 Demethylmenaquinone 8 + Dimethyl sulfide + H2O | cytosol | - | dmsA [b0894] and dmsB [b0895] and dmsC [b0896] | -
glycerol 3 phosphate dehydrogenase demethylmenaquinone 8 | 2 Demethylmenaquinone 8 + Glycerol 3 phosphate -> 2 Demethylmenaquinol 8 + Dihydroxyacetone phosphate | cytosol | 1.1.99.5 | glpA [b2241] and glpB [b2242] and glpC [b2243] | -
Dimethyl sulfoxide reductase Demethylmenaquinol 8 | 2 Demethylmenaquinol 8 [cytosol] + Dimethyl sulfoxide [extra_organism] -> 2 Demethylmenaquinone 8 [cytosol] + Dimethyl sulfide [extra_organism] + H2O [extra_organism] | several | - | torY [b1873] and torZ [b1872] | -
Hydrogenase Demethylmenaquinone 8 2 protons | 2 Demethylmenaquinone 8 [cytosol] + 2 H [cytosol] + H2 [cytosol] -> 2 Demethylmenaquinol 8 [cytosol] + 2 H [extra_organism] | several | 1.18.99.1 | (hyaA [b0972] and hyaB [b0973] and hyaC [b0974]) or (hybC [b2994] and hybO [b2997]) | -
Trimethylamine N oxide reductase demethylmenaquinol 8 | 2 Demethylmenaquinol 8 + H + Trimethylamine N oxide -> 2 Demethylmenaquinone 8 + H2O + trimethylamine | cytosol | - | dmsA [b0894] and dmsB [b0895] and dmsC [b0896] | -
NADH dehydrogenase demethylmenaquinone 8 28 protons | 2 Demethylmenaquinone 8 [cytosol] + 3.8 H [cytosol] + Nicotinamide adenine dinucleotide reduced [cytosol] -> 2 Demethylmenaquinol 8 [cytosol] + NAD+ [cytosol] + 2.8 H [extra_organism] | several | 1.6.5.3 | nuoN [b2276] and nuoM [b2277] and nuoL [b2278] and nuoK [b2279] and nuoJ [b2280] and nuoI [b2281] and nuoH [b2282] and nuoG [b2283] and nuoF [b2284] and nuoE [b2285] and nuoC [b2286] and nuoB [b2287] and nuoA [b2288] | -
Trimethylamine N oxide reductase demethylmenaquinol 8 | 2 Demethylmenaquinol 8 [cytosol] + H [extra_organism] + Trimethylamine N oxide [extra_organism] -> 2 Demethylmenaquinone 8 [cytosol] + H2O [extra_organism] + trimethylamine [extra_organism] | several | - | (torA [b0997] and torC [b0996]) or (torY [b1873] and torZ [b1872]) | -
NADH dehydrogenase demethylmenaquinone 8 0 protons | 2 Demethylmenaquinone 8 + H + Nicotinamide adenine dinucleotide reduced -> 2 Demethylmenaquinol 8 + NAD+ | cytosol | 1.6.5.3 | ndh [b1109] | -

Genes: atpF, atpE, atpB, atpC, atpD, atpG, atpA, atpH, atpI, caiB, caiD, cydA, cydB, cyoD, cyoC, cyoB, cyoA, dmsA, dmsB, dmsC, torY, torZ, fdnG, fdnH, fdnI, fdoI, fdoH, fdoG, fdhF, glpA, glpB, glpC, glpD, gcd, hyaA, hyaB, hyaC, hybC, hybO, hycG, hycF, hycE, hycD, hycC, hycB, dld, ndh, nuoN, nuoM, nuoL, nuoK, nuoJ, nuoI, nuoH, nuoG, nuoF, nuoE, nuoC, nuoB, nuoA, pntB, pntA, sthA, narG, narH, narJ, narI, nirB, nirD, poxB, sdhC, sdhD, sdhA, sdhB, torA, torC, trxB